One subsystem of AGORA2 Helicobacter pylori HP260BFii, a genome-scale metabolic model of Helicobacter pylori HP260BFii, version 2.01: 13 reactions and 11 genes.
Reactions are grouped by the subsystem they have in other AGORA2 strains.

1. 3-Mercaptopyruvate:Cyanide Sulfurtransferase, EC 2.8.1.2
   3-mercaptopyruvate + Sulfite → Pyruvate + thiosulfate(2-)  (cytoplasm)
   Genes: HMPREF1451_RS04225 or WP_025450243.1 or WP_001954074.1
   Rhea 21743; KEGG R03105

2. 3-Mercaptopyruvate Sulfurtransferase, EC 2.8.1.2
   hydrogen cyanide + 3-mercaptopyruvate → H+ + Pyruvate + thiocyanate  (cytoplasm)
   Genes: WP_001954074.1 or WP_025450243.1 or HMPREF1451_RS04225
   KEGG R03106; MetaNetX MNXR101422

3. L-methionine-S-oxide reductase, reversible, EC 1.8.4.13, 1.8.4.14
   L-Methionine Sulfoxide + Reduced thioredoxin ⇌ H2O + L-methionine + Oxidized thioredoxin  (cytoplasm)
   Genes: HMPREF1451_RS07935
   MetaNetX MNXR83306

4. Methionine Adenosyltransferase, EC 2.5.1.6
   ATP + H2O + L-methionine → S-Adenosyl-L-methionine + phosphate + Diphosphate  (cytoplasm)
   Genes: HMPREF1451_RS07810
   Rhea 21083; KEGG R00177; MetaNetX MNXR101407

5. S-ribosylhomocysteine cleavage enzyme, EC 4.4.1.21
   S-Ribosyl-L-homocysteine → 4,5-dihydroxy-2,3-pentanedione + L-homocysteine  (cytoplasm)
   Genes: HMPREF1451_RS07400
   MetaNetX MNXR4623

6. Cystathionine Beta-Synthase, EC 4.2.1.22
   L-homocysteine + L-serine → L-cystathionine + H2O  (cytoplasm)
   Genes: 1159079.3.751_8.peg
   Rhea 10115; KEGG R01290; MetaNetX MNXR97019

7. Cystathionine G-Lyase, EC 4.4.1.1
   L-cystathionine + H2O → 2-Oxobutanoate + L-cysteine + Ammonium  (cytoplasm)
   Genes: HMPREF1451_RS07405
   Rhea 14008; KEGG R01001; MetaNetX MNXR97012

8. O-succinylhomoserine lyase (elimination), reversible, EC 4.2.99.9
   H2O + O-Succinyl-L-homoserine ⇌ 2-Oxobutanoate + H+ + Ammonium + Succinate  (cytoplasm)
   Genes: WP_025450288.1
   MetaNetX MNXR84197

9. O-succinylhomoserine lyase reversible, EC 4.2.99.9
   L-cysteine + O-Succinyl-L-homoserine ⇌ L-cystathionine + H+ + Succinate  (cytoplasm)
   Genes: WP_025450288.1
   MetaNetX MNXR15065

10. Cysteine Desulfhydrase, EC 4.4.1.1
   L-cysteine + H2O → Hydrogen sulfide + Ammonium + Pyruvate  (cytoplasm)
   Genes: HMPREF1451_RS07405
   MetaNetX MNXR82085

11. cysteine synthase, EC 2.5.1.47
   O-Acetyl-L-serine + Hydrogen sulfide → Acetate + L-cysteine + H+  (cytoplasm)
   Genes: 1159079.3.751_8.peg
   MetaNetX MNXR30965

12. Serine acetyltransferase (EC 2.3.1.30)
   Acetyl-CoA + L-serine → O-Acetyl-L-serine + CoA  (cytoplasm)
   Genes: 1159079.3.1269_1.peg
   MetaNetX MNXR4808

13. L-Serine Ammonia-Lyase Ec:4.3.1.17
   L-serine → Ammonium + Pyruvate  (cytoplasm)
   Genes: HMPREF1451_RS07510 and HMPREF1451_RS07510
   MetaNetX MNXR84190

Subsystem: Methionine and cysteine metabolism